Valine, leucine and isoleucine degradation in Acinetobacter baumannii strain 470.3354
Subsystem of iCN718 strain model 470.3354, a genome-scale metabolic model of Acinetobacter baumannii strain 470.3354. It holds 14 reactions and 26 genes.

1. Branched-chain-amino-acid transaminase (BCTA)
   (S)-3-Methyl-2-oxopentanoate + L-Glutamate <-> 2-Oxoglutarate + L-Isoleucine  (cytosol)
   Genes: ABAYE0577

2. ACCDH
   Butanoyl-CoA + FAD <-> 3-Methylbut-2-enoyl-CoA + FADH2  (cytosol)
   Genes: (ABAYE0476 or ABAYE2013) or ABAYE2288

3. HVE
   3-Hydroxyisovaleryl-CoA <-> 3-Methylbut-2-enoyl-CoA + H2O  (cytosol)

4. MCTC_1
   3-Methylbut-2-enoyl-CoA + ATP C10H12N5O13P3 + Bicarbonate -> 3-Methylglutaconyl-CoA + ADP C10H12N5O10P2 + Phosphate  (cytosol)
   Genes: ABAYE3079

5. HACDH
   H+ + (S)-Methylmalonate semialdehyde + NADH <-> S-3-hydroxyisobutyrate + NAD+  (cytosol)
   Genes: ABAYE1411 or ABAYE2460 or ABAYE3470

6. HIBUTD
   S-3-hydroxyisobutyrate + NAD+ -> H+ + Malonate semialdehyde + NADH  (cytosol)
   Genes: ABAYE3767

7. MADH
   (S)-Methylmalonate semialdehyde + NAD+ -> CO2 + Methylmalonate + NADH  (cytosol)
   Genes: ABAYE1028 or ABAYE1460 or ABAYE2837

8. R02661 (FADE233)
   FAD + Isobutyryl-CoA <-> 2-Methylprop-2-enoyl-CoA + FADH2  (cytosol)
   Genes: ABAYE0476 or ABAYE2013

9. 3-hydroxyacyl-CoA dehydratase (3-hydroxyisobutyryl-CoA) (mitochondria) (ECOAH12), EC 4.2.1.17
   2-Methylprop-2-enoyl-CoA + H2O -> (S)-3-Hydroxyisobutyryl-CoA  (cytosol)
   Genes: ABAYE0915 or ABAYE2065 or ABAYE2290 or ABAYE2304 or ABAYE2311 or ABAYE2369 or ABAYE2370 or ABAYE2628 or ABAYE2852 or ABAYE3186 or ABAYE3763 or ABAYE3764

10. 2-oxoisovalerate dehydrogenase (acylating; 3-methyl-2-oxopentanoate) (ACOADH1), EC 1.3.99.3
   2-Methylbutanoyl-CoA + FAD <-> Trans-2-Methylbut-2-enoyl-CoA + FADH2  (cytosol)
   Genes: ABAYE0476 or ABAYE2013

11. 2 Methylprop 2 enoyl CoA  2 Methylbut 2 enoyl CoA (ECOAH9ir), EC 4.2.1.17
   Trans-2-Methylbut-2-enoyl-CoA + H2O -> (S)-3-Hydroxy-2-methylbutyryl-CoA  (cytosol)
   Genes: ABAYE0915 or ABAYE2065 or ABAYE2290 or ABAYE2304 or ABAYE2311 or ABAYE2369 or ABAYE2370 or ABAYE2628 or ABAYE2852 or ABAYE3186 or ABAYE3763 or ABAYE3764

12. 3 hydroxyacyl CoA dehydrogenase  2 Methylacetoacetyl CoA (HACD9), EC 1.1.1.178, 1.1.1.35
   (S)-3-Hydroxy-2-methylbutyryl-CoA + NAD+ <-> 2-Methyl-3-acetoacetyl-CoA + H+ + NADH  (cytosol)
   Genes: ABAYE1411 or ABAYE2460 or ABAYE3470

13. 2-Methylacetyl-CoA thiolase (MACCOAT), EC 2.3.1.16, 2.3.1.9
   2-Methyl-3-acetoacetyl-CoA + CoA -> Acetyl-CoA + Propanoyl-CoA  (cytosol)
   Genes: ABAYE3471

14. OOAP
   L-Alanine + (S)-Methylmalonate semialdehyde <-> L-3-Aminoisobutanoate + Pyruvate  (cytosol)
   Genes: ABAYE1295

Genes: ABAYE0915, ABAYE2065, ABAYE2290, ABAYE2304, ABAYE2311, ABAYE2369, ABAYE2370, ABAYE2628, ABAYE2852, ABAYE3186, ABAYE3763, ABAYE3764, ABAYE1411, ABAYE2460, ABAYE3470, ABAYE0577, ABAYE3767, ABAYE0476, ABAYE2013, ABAYE2288, ABAYE1028, ABAYE1460, ABAYE2837, ABAYE3471, ABAYE1295, ABAYE3079